SRR9220115.asm1 (Gibbons-Lab/2021_microbiome_course_data): Pyrimidine metabolism
Organism: an organism or community that the file does not name
8 reactions and 7 genes.
The model file names no subsystems; reactions are grouped by the subsystem or pathway that their identifiers have in BiGG, VMH, KEGG or MetaCyc, so a group may be only a fragment of its pathway.

1. DCTP deaminase (DCTPD2), EC 3.5.4.13
   CTP + H2O + H+ → Ammonium + UTP  (cytosol)
   Genes: k141_196_26

2. Nucleoside-triphosphatase (UTP) (NTP7), EC 3.1.3.2, 3.6.1.15, 3.6.1.39, 3.6.1.5
   H2O + UTP → H+ + Phosphate + UDP  (cytosol)
   Genes: k141_237_1

3. RNTR4_2
   Reduced FMN + UTP → DUTP + FMN C17H19N4O9P + H2O  (cytosol)
   Genes: k141_213_13

4. Pyrimidine-nucleoside phosphorylase (cytosine) (PYNP1), EC 2.4.2.2
   Cytosine + Alpha-D-Ribose 1-phosphate ⇌ Cytidine + Phosphate  (cytosol)
   Genes: k141_143_30

5. ITP:cytidine 5'-phosphotransferase (ITCY), EC 2.7.1.48
   Cytidine + ITP → CMP + H+ + IDP  (cytosol)
   Genes: k141_196_25

6. Pyruvate kinase(5) (PYK5), EC 2.7.1.40
   H+ + IDP + Phosphoenolpyruvate → ITP + Pyruvate  (cytosol)
   Genes: k141_243_20 or k141_280_71

7. Uridine kinase (ITP:Uridine) (URIK3), EC 2.7.1.48
   ITP + Uridine → H+ + IDP + UMP  (cytosol)
   Genes: k141_196_25

8. RNTR3_2
   CTP + Reduced FMN → DCTP + FMN C17H19N4O9P + H2O  (cytosol)
   Genes: k141_213_13

Genes: k141_196_26, k141_196_25, k141_237_1, k141_243_20, k141_280_71, k141_143_30, k141_213_13